Histidine metabolism in Yarrowia lipolytica
Subsystem of Genome-scale model of Yarrowia lipolytica W29 (yhong075-sketch/iyali26_gem), a genome-scale metabolic model of Yarrowia lipolytica. It holds 10 reactions and 8 genes.

1. ATP phosphoribosyltransferase (R170), EC 2.4.2.17
   ATP + PRPP → diphosphate + 5-phosphoribosyl-ATP + H+_p+1  (cytoplasm)
   Genes: COBRAProtein191 [YALI1C06626g]

2. histidinol-phosphatase (R390), EC 3.1.3.15
   H2O + L-histidinol phosphate + H+_p+1 → phosphate + L-histidinol  (cytoplasm)
   Genes: YALI1_E05963g [YALI1E05963g]

3. histidinol dehydrogenase (R389), EC 1.1.1.23
   H2O + 2 NAD + L-histidinol → 2 NADH + L-histidine + H+_p+1  (cytoplasm)
   Genes: COBRAProtein416 [YALI1A15879g]

4. histidinol-phosphate transaminase (R391), EC 2.6.1.9
   L-glutamate + 3-(imidazol-4-yl)-2-oxopropyl dihydrogen phosphate + 2 H+_p+1 → 2-oxoglutarate + L-histidinol phosphate  (cytoplasm)
   Genes: COBRAProtein418 [YALI1E01793g]

5. Imidazole-glycerol-3-phosphate synthase (R415), EC 2.4.2.-, 3.5.1.2
   5-[(5-phospho-1-deoxy-D-ribulos-1-ylamino)methylideneamino]-1-(5-phospho-D-ribosyl)imidazole-4-carboxamide + L-glutamine + 2 H+_p+1 → L-glutamate + AICAR + D-erythro-1-(imidazol-4-yl)glycerol 3-phosphate  (cytoplasm)
   Genes: YALI1_C09467g [YALI1C09467g]

6. imidazoleglycerol-phosphate dehydratase (R416), EC 4.2.1.19
   D-erythro-1-(imidazol-4-yl)glycerol 3-phosphate → H2O + 3-(imidazol-4-yl)-2-oxopropyl dihydrogen phosphate + 2 H+_p+1  (cytoplasm)
   Genes: YALI1_E40305g [YALI1E40305g]

7. phosphoribosyl-ATP pyrophosphatase (R652), EC 3.6.1.31
   H2O + 5-phosphoribosyl-ATP + 6 H+_p+1 → diphosphate + 1-(5-phosphoribosyl)-5'-AMP  (cytoplasm)
   Genes: COBRAProtein416 [YALI1A15879g]

8. phosphoribosyl-AMP cyclohydrolase (R651), EC 3.5.4.19
   H2O + 1-(5-phosphoribosyl)-5'-AMP → 1-(5-phospho-D-ribosyl)-5-[(5-phospho-D-ribosylamino)methylideneamino]imidazole-4-carboxamide + 4 H+_p+1  (cytoplasm)
   Genes: COBRAProtein416 [YALI1A15879g]

9. 1-(5-phosphoribosyl)-5-[(5-phosphoribosylamino)methylideneamino)imidazole-4-carboxamide isomerase (R6), EC 5.3.1.16
   1-(5-phospho-D-ribosyl)-5-[(5-phospho-D-ribosylamino)methylideneamino]imidazole-4-carboxamide → 5-[(5-phospho-1-deoxy-D-ribulos-1-ylamino)methylideneamino]-1-(5-phospho-D-ribosyl)imidazole-4-carboxamide  (cytoplasm)
   Genes: COBRAProtein7 [YALI1F07827g]

10. hnRNP arginine N-methyltransferase (R394), EC 2.1.1.-
   S-adenosyl-L-methionine + L-histidine → S-adenosyl-L-homocysteine + N(pros)-methyl-L-histidine + H+_p+1  (cytoplasm)
   Genes: YALI1_E21983g [YALI1E21983g]